A KEGG organism pathway
Organism: Salmonella enterica subsp. enterica serovar Heidelberg 41578 (Prokaryotes > Bacteria > Enterobacteria > Salmonella)
Projected from a reference pathway through KEGG orthologs, so not all of it need apply to this organism.

[Reaction sequence 1 (genes listed for only part of it)]
1) GTP => Formamidopyrimidine nucleoside triphosphate. GTP + H2O <=> Formamidopyrimidine nucleoside triphosphate (R00428, EC 3.5.4.16). Catalysed by GTP cyclohydrolase IA: folE (SEEH1578_20240).
2) Formamidopyrimidine nucleoside triphosphate => 2,5-Diaminopyrimidine nucleoside triphosphate. Formamidopyrimidine nucleoside triphosphate + H2O <=> 2,5-Diaminopyrimidine nucleoside triphosphate + Formate (R05046, EC 3.5.4.16). Catalysed by GTP cyclohydrolase IA: folE.
3) 2,5-Diaminopyrimidine nucleoside triphosphate <=> 2,5-Diamino-6-(5'-triphosphoryl-3',4'-trihydroxy-2'-oxopentyl)-amino-4-oxopyrimidine (R05048, EC 3.5.4.16). Catalysed by GTP cyclohydrolase IA: folE.
4) 2,5-Diamino-6-(5'-triphosphoryl-3',4'-trihydroxy-2'-oxopentyl)-amino-4-oxopyrimidine => 7,8-Dihydroneopterin 3'-triphosphate. 7,8-Dihydroneopterin 3'-triphosphate + H2O <=> 2,5-Diamino-6-(5'-triphosphoryl-3',4'-trihydroxy-2'-oxopentyl)-amino-4-oxopyrimidine (R04639, EC 3.5.4.16). Catalysed by GTP cyclohydrolase IA: folE.
5) 7,8-Dihydroneopterin 3'-triphosphate => Dihydroneopterin phosphate. 7,8-Dihydroneopterin 3'-triphosphate + H2O <=> Dihydroneopterin phosphate + Diphosphate (R04638, EC 3.6.1.67). Catalysed by dihydroneopterin triphosphate diphosphatase: nudB (SEEH1578_18805).
6) Dihydroneopterin phosphate => 7,8-Dihydroneopterin. Reaction R04621. No gene is listed for this step.
7) 7,8-Dihydroneopterin => 6-(Hydroxymethyl)-7,8-dihydropterin. 7,8-Dihydroneopterin <=> Glycolaldehyde + 6-(Hydroxymethyl)-7,8-dihydropterin (R03504, EC 4.1.2.25). Catalysed by 7,8-dihydroneopterin aldolase/epimerase/oxygenase: folB (SEEH1578_02175).
8) 6-(Hydroxymethyl)-7,8-dihydropterin => 6-Hydroxymethyl-7,8-dihydropterin diphosphate. ATP + 6-(Hydroxymethyl)-7,8-dihydropterin <=> AMP + 6-Hydroxymethyl-7,8-dihydropterin diphosphate (R03503, EC 2.7.6.3). Catalysed by 2-amino-4-hydroxy-6-hydroxymethyldihydropteridine diphosphokinase: SEEH1578_10030.
9) From the product of step 7: 6-(Hydroxymethyl)-7,8-dihydropterin => Dihydropteroate. 6-(Hydroxymethyl)-7,8-dihydropterin + 4-Aminobenzoate <=> Dihydropteroate + H2O (R03066, EC 2.5.1.15). Catalysed by dihydropteroate synthase: folP (SEEH1578_02575).
10) From the product of step 8: 6-Hydroxymethyl-7,8-dihydropterin diphosphate => Dihydropteroate. 6-Hydroxymethyl-7,8-dihydropterin diphosphate + 4-Aminobenzoate <=> Diphosphate + Dihydropteroate (R03067, EC 2.5.1.15). Catalysed by dihydropteroate synthase: folP.
11) Dihydropteroate => Dihydrofolate. ATP + Dihydropteroate + L-Glutamate <=> ADP + Orthophosphate + Dihydrofolate (R02237, EC 6.3.2.12, 6.3.2.17). Catalysed by dihydrofolate synthase / folylpolyglutamate synthase: SEEH1578_21100.
12) Dihydrofolate <=> Tetrahydrofolate. Tetrahydrofolate + NAD+ <=> Dihydrofolate + NADH + H+ (R00936, EC 1.5.1.3). Catalysed by dihydrofolate reductase: folA (SEEH1578_09465). Alternatively: Tetrahydrofolate + NADP+ <=> Dihydrofolate + NADPH + H+ (R00939, EC 1.5.1.3). Catalysed by dihydrofolate reductase: folA.

[Reaction sequence 2]
1) GTP => Formamidopyrimidine nucleoside triphosphate. Reaction R00428 (folE), as in step 1 of reaction sequence 1.
2) Formamidopyrimidine nucleoside triphosphate => 2,5-Diaminopyrimidine nucleoside triphosphate. Reaction R05046 (folE), as in step 2 of reaction sequence 1.
3) 2,5-Diaminopyrimidine nucleoside triphosphate => 2,5-Diamino-6-(5'-triphosphoryl-3',4'-trihydroxy-2'-oxopentyl)-amino-4-oxopyrimidine. Reaction R05048 (folE), as in step 3 of reaction sequence 1.
4) 2,5-Diamino-6-(5'-triphosphoryl-3',4'-trihydroxy-2'-oxopentyl)-amino-4-oxopyrimidine => 7,8-Dihydroneopterin 3'-triphosphate. Reaction R04639 (folE), as in step 4 of reaction sequence 1.
5) 7,8-Dihydroneopterin 3'-triphosphate => 6-Carboxy-5,6,7,8-tetrahydropterin. 7,8-Dihydroneopterin 3'-triphosphate + H2O <=> 6-Carboxy-5,6,7,8-tetrahydropterin + Acetaldehyde + Triphosphate (R09959, EC 4.1.2.50). Catalysed by 6-pyruvoyltetrahydropterin/6-carboxytetrahydropterin synthase: SEEH1578_00750.
6) 6-Carboxy-5,6,7,8-tetrahydropterin => 7-Carboxy-7-carbaguanine. 6-Carboxy-5,6,7,8-tetrahydropterin <=> 7-Carboxy-7-carbaguanine + Ammonia (R10002, EC 4.3.99.3). Catalysed by 7-carboxy-7-deazaguanine synthase: SEEH1578_00765.
7) 7-Carboxy-7-carbaguanine => 7-Cyano-7-carbaguanine. 2 ATP + Ammonia + 7-Carboxy-7-carbaguanine <=> 2 AMP + 2 Diphosphate + 7-Cyano-7-carbaguanine (R09978, EC 6.3.4.20). Catalysed by 7-cyano-7-deazaguanine synthase: SEEH1578_11705.
8) 7-Cyano-7-carbaguanine => 7-Aminomethyl-7-carbaguanine. 7-Aminomethyl-7-carbaguanine + 2 NADP+ <=> 7-Cyano-7-carbaguanine + 2 NADPH + 2 H+ (R07605, EC 1.7.1.13). Catalysed by 7-cyano-7-deazaguanine reductase: queF (SEEH1578_00895).

[Reaction sequence 3]
1) GTP => (8S)-3',8-Cyclo-7,8-dihydroguanosine 5'-triphosphate. GTP + S-Adenosyl-L-methionine + Reduced acceptor <=> (8S)-3',8-Cyclo-7,8-dihydroguanosine 5'-triphosphate + 5'-Deoxyadenosine + L-Methionine + Acceptor (R09394, EC 4.1.99.22). Catalysed by GTP 3',8-cyclase: moaA (SEEH1578_13405).
2) (8S)-3',8-Cyclo-7,8-dihydroguanosine 5'-triphosphate => Precursor Z. (8S)-3',8-Cyclo-7,8-dihydroguanosine 5'-triphosphate + H2O <=> Precursor Z + Diphosphate (R11372, EC 4.6.1.17). Catalysed by cyclic pyranopterin monophosphate synthase: moaC (SEEH1578_13415).
3) Precursor Z => Molybdopterin. Precursor Z + 2 Thiocarboxy-[sulfur-carrier protein] <=> Molybdopterin + 2 Sulfur-carrier protein (R09395, EC 2.8.1.12). Catalysed by molybdopterin synthase catalytic subunit: moaE (SEEH1578_13425).
4) Molybdopterin => Adenylated molybdopterin. ATP + Molybdopterin <=> Diphosphate + Adenylated molybdopterin (R09726, EC 2.7.7.75). Catalysed by molybdopterin adenylyltransferase: SEEH1578_13410; molybdopterin adenylyltransferase: mogA (SEEH1578_09070).
5) Adenylated molybdopterin => Molybdoenzyme molybdenum cofactor. Adenylated molybdopterin + Molybdate <=> Molybdoenzyme molybdenum cofactor + AMP + H2O (R09735, EC 2.10.1.1). Catalysed by molybdopterin molybdotransferase: SEEH1578_13620.

[Further reactions]
- GTP => 2,5-Diamino-6-(5-phospho-D-ribosylamino)pyrimidin-4(3H)-one. GTP + 4 H2O <=> Formate + 2,5-Diamino-6-(5-phospho-D-ribosylamino)pyrimidin-4(3H)-one + 2 Orthophosphate (R00425, EC 3.5.4.25). Catalysed by GTP cyclohydrolase II: ribA (SEEH1578_17820).
- 7,8-Dihydroneopterin 3'-triphosphate => 6-Pyruvoyltetrahydropterin. 7,8-Dihydroneopterin 3'-triphosphate <=> 6-Pyruvoyltetrahydropterin + Triphosphate (R04286, EC 4.2.3.12). Catalysed by 6-pyruvoyltetrahydropterin/6-carboxytetrahydropterin synthase: SEEH1578_00750.
- 7,8-Dihydroneopterin => 7,8-Dihydroxanthopterin. 7,8-Dihydroneopterin + Oxygen <=> 7,8-Dihydroxanthopterin + Formate + Glycolaldehyde (R11037, EC 1.13.11.81). Catalysed by 7,8-dihydroneopterin aldolase/epimerase/oxygenase: folB.
- 7,8-Dihydroneopterin <=> 7,8-Dihydromonapterin (R11073, EC 5.1.99.8). Catalysed by 7,8-dihydroneopterin aldolase/epimerase/oxygenase: folB.
- 4-(beta-D-Ribofuranosyl)aniline 5'-phosphate + 6-Hydroxymethyl-7,8-dihydropterin diphosphate => N-[(7,8-Dihydropterin-6-yl)methyl]-4-(beta-D-ribofuranosyl)aniline 5'-phosphate. 6-Hydroxymethyl-7,8-dihydropterin diphosphate + 4-(beta-D-Ribofuranosyl)aniline 5'-phosphate <=> N-[(7,8-Dihydropterin-6-yl)methyl]-4-(beta-D-ribofuranosyl)aniline 5'-phosphate + Diphosphate (R10339, EC 2.5.1.105). Catalysed by 7,8-dihydropterin-6-yl-methyl-4-(beta-D-ribofuranosyl)aminobenzene 5'-phosphate synthase: SEEH1578_00755.
- Dihydrofolate <=> Folate. Dihydrofolate + NAD+ <=> Folate + NADH + H+ (R02235, EC 1.5.1.3). Catalysed by dihydrofolate reductase: folA.
- Folate => Tetrahydrofolate. Tetrahydrofolate + 2 NAD+ <=> Folate + 2 NADH + 2 H+ (R00937, EC 1.5.1.3). Catalysed by dihydrofolate reductase: folA.
- Tetrahydrofolate <=> THF-L-glutamate. ATP + Tetrahydrofolate + L-Glutamate <=> ADP + Orthophosphate + THF-L-glutamate (R00942, EC 6.3.2.17). Catalysed by dihydrofolate synthase / folylpolyglutamate synthase: SEEH1578_21100.
- Folate => Tetrahydrofolate. Tetrahydrofolate + 2 NADP+ <=> Folate + 2 NADPH + 2 H+ (R00940, EC 1.5.1.3). Catalysed by dihydrofolate reductase: folA.
- Dihydrofolate <=> Folate. Dihydrofolate + NADP+ <=> Folate + NADPH + H+ (R02236, EC 1.5.1.3). Catalysed by dihydrofolate reductase: folA.
- 7,8-Dihydrobiopterin => Tetrahydrobiopterin. Tetrahydrobiopterin + NADP+ <=> 7,8-Dihydrobiopterin + NADPH + H+ (R11765, EC 1.5.1.3). Catalysed by dihydrofolate reductase: folA.
- Molybdoenzyme molybdenum cofactor => Guanylyl molybdenum cofactor. Molybdoenzyme molybdenum cofactor + GTP <=> Guanylyl molybdenum cofactor + Diphosphate (R11581, EC 2.7.7.77). Catalysed by molybdenum cofactor guanylyltransferase: mobA (SEEH1578_06025).
- Chorismate => 4-Amino-4-deoxychorismate. Chorismate + L-Glutamine <=> 4-Amino-4-deoxychorismate + L-Glutamate (R01716, EC 2.6.1.85). Catalysed by para-aminobenzoate synthetase component II: SEEH1578_03430; para-aminobenzoate synthetase component I: pabB (SEEH1578_18380).
- 4-Amino-4-deoxychorismate => 4-Aminobenzoate. 4-Amino-4-deoxychorismate <=> 4-Aminobenzoate + Pyruvate (R05553, EC 4.1.3.38). Catalysed by 4-amino-4-deoxychorismate lyase: SEEH1578_15225.
- THF-polyglutamate <=> THF-polyglutamate. ATP + THF-polyglutamate(n) + L-Glutamate <=> ADP + Orthophosphate + THF-polyglutamate(n+1) (R04241, EC 6.3.2.17). Catalysed by dihydrofolate synthase / folylpolyglutamate synthase: SEEH1578_21100.

This pathway is Folate biosynthesis - Salmonella enterica subsp. enterica serovar Heidelberg 41578.
KEGG pathway seeh00790
Class: Metabolism > Metabolism of cofactors and vitamins

[Modules complete in this genome]
- Tetrahydrofolate biosynthesis, GTP => THF (M00126)
- Molybdenum cofactor biosynthesis, GTP => molybdenum cofactor (M00880)
- PreQ1 biosynthesis, GTP => 7-Aminomethyl-7-deazaguanine (M00988)
